Oxidoreduction of electron transfer metabolites in an organism or community that the file does not name
Subsystem of SRR9219946.asm1 (Gibbons-Lab/2021_microbiome_course_data), a genome-scale metabolic model of an organism or community that the file does not name. It holds 3 reactions and 5 genes.
The model file names no subsystems; reactions are grouped by the subsystem or pathway that their identifiers have in BiGG, VMH, KEGG or MetaCyc, so a group may be only a fragment of its pathway.

1. FORMATE-DEHYDROGENASE-NADP+-RXN
   Formate + NADP+ => CO2 + NADPH  (cytosol)
   Genes: k141_13_24 or k141_26_23

2. NADH dehydrogenase (ubiquinone-8 & 3.5 protons), EC 1.6.5.3
   4.5 H+ [cytosol] + NADH [cytosol] + Ubiquinone-8 [cytosol] => 3.5 H+ [extracellular space] + NAD+ [cytosol] + Ubiquinol-8 [cytosol]
   Genes: k141_111_33

3. Succinyl-coA reductase (NADPH), EC 1.2.1.76
   H+ + NADPH + Succinyl-CoA <=> CoA + NADP+ + Succinic semialdehyde  (cytosol)
   Genes: k141_17_20 or k141_64_337